SRR9220487.asm1 (Gibbons-Lab/2021_microbiome_course_data): Nucleotide Salvage Pathway
Organism: an organism or community that the file does not name
150 reactions and 128 genes.
The model file names no subsystems; reactions are grouped by the subsystem or pathway that their identifiers have in BiGG, VMH, KEGG or MetaCyc, so a group may be only a fragment of its pathway.

- 2',3'-Cyclic UMP + H2O => 3 UMP + H+ in the periplasm. 2',3'-cyclic-nucleotide phosphodiesterase (UMP) (periplasm) (EC 3.1.4.16), encoded by k141_24_171. Rhea 27878, 27879; KEGG R03538; MetaNetX MNXR94723.
- 3 UMP + H2O => Phosphate + Uridine in the periplasm. 3'-nucleotidase (UMP) (periplasm) (EC 3.1.3.6), encoded by k141_119_10 or k141_24_171. Rhea 27890, 27891; KEGG R01877; MetaNetX MNXR94932.
- 2',3'-Cyclic CMP + H2O => 3 CMP + H+ in the periplasm. 2',3'-cyclic-nucleotide phosphodiesterase (CMP) (periplasm) (EC 3.1.4.16), encoded by k141_24_171. Rhea 27882, 27883; KEGG R03929; MetaNetX MNXR94724.
- 3 CMP + H2O => Cytidine + Phosphate in the periplasm. 3'-nucleotidase (CMP) (periplasm) (EC 3.1.3.6), encoded by k141_119_10 or k141_153_87 or k141_24_171. Rhea 27894, 27895; KEGG R02370; MetaNetX MNXR94934.
- 2',3'-Cyclic AMP + H2O => 3 AMP + H+ in the periplasm. 2',3'-cyclic-nucleotide phosphodiesterase (AMP) (periplasm) (EC 3.1.4.16), encoded by k141_24_171. Rhea 27886, 27887; KEGG R03537; MetaNetX MNXR94722.
- 3 AMP + H2O => Adenosine + Phosphate in the periplasm. 3'-nucleotidase (AMP) (periplasm) (EC 3.1.3.6), encoded by k141_119_10 or k141_153_87 or k141_24_171. Rhea 27898, 27899; KEGG R01562; MetaNetX MNXR94935.
- 2',3'-Cyclic GMP + H2O => Guanosine 3 phosphate + H+ in the periplasm. 2',3'-cyclic-nucleotide phosphodiesterase (GMP) (periplasm) (EC 3.1.4.16), encoded by k141_24_171. Rhea 27858, 27859; KEGG R05135; MetaNetX MNXR94725.
- Guanosine 3 phosphate + H2O => Guanosine + Phosphate in the periplasm. 3'-nucleotidase (GMP) (periplasm) (EC 3.1.3.6), encoded by k141_119_10 or k141_24_171. Rhea 27862, 27863; KEGG R02148; MetaNetX MNXR94936.
- AMP + ATP <=> 2 ADP in the cytosol. Adenylate kinase (EC 2.7.4.3), encoded by k141_121_26. Rhea 12973, 12974; KEGG R00127; MetaNetX MNXR95450.
- AMP + GTP <=> ADP + GDP in the cytosol. Adentylate kinase (GTP) (EC 2.7.4.10, 2.7.4.4), encoded by k141_121_26. Rhea 29863, 29864; MetaNetX MNXR95452.
- ATP => CAMP + Diphosphate in the cytosol. Adenylate cyclase (EC 4.6.1.1), encoded by k141_79_11 or k141_94_38. Rhea 15389, 15390; KEGG R00089; MetaNetX MNXR95444.
- CAMP + H2O => AMP + H+ in the cytosol. 3',5'-cyclic-nucleotide phosphodiesterase (EC 3.1.4.17, 3.1.4.53), encoded by k141_14_14 or k141_33_67. Rhea 25277, 25278; KEGG R00191; MetaNetX MNXR95886.
- AMP + H2O => Adenine + Alpha-D-Ribose 5-phosphate in the cytosol. AMP nucleosidase (EC 3.2.2.4), encoded by k141_32_70. MetaNetX MNXR95827.
- Adenine + H2O + H+ => Hypoxanthine + Ammonium in the cytosol. Adenine deaminase (EC 3.5.4.2), encoded by k141_79_7. Rhea 23688, 23689; KEGG R01244; MetaNetX MNXR95443.
- H2O + Hypoxanthine + NAD+ => H+ + NADH + Xanthine in the cytosol. Hypoxanthine dehydrogenase (EC 1.17.1.4), encoded by k141_64_30 or k141_64_32 or k141_64_39 or k141_64_45 or (k141_2_89 and k141_64_31) or (k141_64_30 and k141_64_31) or (k141_64_30 and k141_64_32) or (k141_64_32 and k141_64_44) or (k141_64_30 and k141_64_31 and k141_64_32). Rhea 24670, 24671; KEGG R01768; MetaNetX MNXR100747.
- Phosphate + Xanthosine <=> Alpha-D-Ribose 1-phosphate + Xanthine in the cytosol. Purine-nucleoside phosphorylase (Xanthosine) (EC 2.4.2.-, 2.4.2.1), encoded by k141_122_3 or k141_51_158. Rhea 27638, 27639; KEGG R02297; MetaNetX MNXR103349.
- Adenosine + Phosphate <=> Adenine + Alpha-D-Ribose 1-phosphate in the cytosol. Purine-nucleoside phosphorylase (Adenosine) (EC 2.4.2.1), encoded by k141_122_3 or k141_51_158. Rhea 27642, 27643; KEGG R01561; MetaNetX MNXR103343.
- Adenine + 5-Phospho-alpha-D-ribose 1-diphosphate => AMP + Diphosphate in the cytosol. Adenine phosphoribosyltransferase (EC 2.4.2.7, 2.4.2.8), encoded by k141_121_31 or k141_51_16. Rhea 16609, 16610; KEGG R00190; MetaNetX MNXR95482.
- Deoxyadenosine + Phosphate <=> 2-Deoxy-D-ribose 1-phosphate + Adenine in the cytosol. Purine-nucleoside phosphorylase (Deoxyadenosine) (EC 2.4.2.1), encoded by k141_122_3 or k141_51_158. Rhea 27742, 27743; KEGG R02557; MetaNetX MNXR103344.
- Deoxyuridine + Phosphate <=> 2-Deoxy-D-ribose 1-phosphate + Uracil in the cytosol. Deoxyuridine phosphorylase (EC 2.4.2.1, 2.4.2.2, 2.4.2.3, 2.4.2.4), encoded by k141_122_3 or k141_51_158 or k141_51_160 or k141_94_66. Rhea 22824, 22825; KEGG R02484; MetaNetX MNXR97818.
- Deoxyguanosine + Phosphate <=> 2-Deoxy-D-ribose 1-phosphate + Guanine in the cytosol. Purine-nucleoside phosphorylase (Deoxyguanosine) (EC 2.4.2.1, 2.4.2.4), encoded by k141_122_3 or k141_51_158. Rhea 27738, 27739; KEGG R01969; MetaNetX MNXR103346.
- Deoxyinosine + Phosphate <=> 2-Deoxy-D-ribose 1-phosphate + Hypoxanthine in the cytosol. Purine-nucleoside phosphorylase (Deoxyinosine) (EC 2.4.2.1, 2.4.2.4), encoded by k141_122_3 or k141_51_158. Rhea 27750, 27751; KEGG R02748; MetaNetX MNXR103348.
- Phosphate + Thymidine <=> 2-Deoxy-D-ribose 1-phosphate + Thymine in the cytosol. Thymidine phosphorylase (EC 2.4.2.2, 2.4.2.4), encoded by k141_122_3 or k141_51_160. Rhea 16037, 16038; KEGG R01570; MetaNetX MNXR104887.
- Hypoxanthine + 5-Phospho-alpha-D-ribose 1-diphosphate => IMP + Diphosphate in the cytosol. Hypoxanthine phosphoribosyltransferase (Hypoxanthine) (EC 2.4.2.8), encoded by k141_2_100 or k141_51_16. Rhea 17973, 17974; KEGG R01132; MetaNetX MNXR100752.
- H2O + IMP => Inosine + Phosphate in the cytosol. 5'-nucleotidase (IMP) (EC 3.1.3.5, 3.1.3.99), encoded by k141_121_20 or k141_153_87 or k141_18_10 or k141_53_90. Rhea 27718, 27719; KEGG R01126; MetaNetX MNXR102030.
- H2O + Inosine => Hypoxanthine + D-Ribose in the cytosol. Inosine hydrolase (EC 3.2.2.1, 3.2.2.2, 3.2.2.8), encoded by k141_109_113 or k141_137_86 or k141_51_107. Rhea 16657, 16658; KEGG R01770; MetaNetX MNXR100844.
- Inosine + Phosphate <=> Hypoxanthine + Alpha-D-Ribose 1-phosphate in the cytosol. Purine-nucleoside phosphorylase (Inosine) (EC 2.4.2.1, 2.4.2.15), encoded by k141_122_3 or k141_51_158. Rhea 27646, 27647; KEGG R01863; MetaNetX MNXR103347.
- Guanosine + Phosphate <=> Guanine + Alpha-D-Ribose 1-phosphate in the cytosol. Purine-nucleoside phosphorylase (Guanosine) (EC 2.4.2.1, 2.4.2.15), encoded by k141_122_3 or k141_51_158. Rhea 13233, 13234; KEGG R02147; MetaNetX MNXR103345.
- Guanine + H2O + H+ => Ammonium + Xanthine in the cytosol. Guanine deaminase (EC 3.5.4.3), encoded by k141_110_18 or k141_64_47. Rhea 14665, 14666; KEGG R01676; MetaNetX MNXR100464.
- H2O + NAD+ + Xanthine => H+ + NADH + Urate in the cytosol. Xanthine dehydrogenase (EC 1.17.1.4), encoded by k141_2_87 or k141_64_32 or k141_64_39 or k141_64_45 or (k141_2_89 and k141_64_31) or (k141_64_30 and k141_64_31) or (k141_64_30 and k141_64_32) or (k141_64_32 and k141_64_44) or (k141_64_30 and k141_64_31 and k141_64_32). Rhea 16669, 16670; KEGG R02103; MetaNetX MNXR105225.
- 5-Phospho-alpha-D-ribose 1-diphosphate + Xanthine => Diphosphate + Xanthosine 5'-phosphate in the cytosol. Xanthine phosphoribosyltransferase (EC 2.4.2.22, 2.4.2.8), encoded by k141_2_100 or k141_51_16. Rhea 10800, 10801; KEGG R02142; MetaNetX MNXR105243.
- H2O + Xanthosine 5'-phosphate => Phosphate + Xanthosine in the cytosol. 5'-nucleotidase (XMP) (EC 3.1.3.5), encoded by k141_121_20 or k141_153_87 or k141_18_10 or k141_24_171. Rhea 28530, 28531; KEGG R02719; MetaNetX MNXR102029.
- H2O + Xanthosine => D-Ribose + Xanthine in the cytosol. Xanthosine hydrolase (EC 3.2.2.1), encoded by k141_109_113 or k141_137_86 or k141_51_107. Rhea 27994, 27995; KEGG R02143; MetaNetX MNXR105245.
- Guanine + 5-Phospho-alpha-D-ribose 1-diphosphate => GMP + Diphosphate in the cytosol. Guanine phosphoribosyltransferase (EC 2.4.2.22, 2.4.2.7, 2.4.2.8), encoded by k141_121_31 or k141_2_100 or k141_51_16. Rhea 25424, 25425; KEGG R01229; MetaNetX MNXR100409.
- ATP + GMP <=> ADP + GDP in the cytosol. Guanylate kinase (GMP:ATP) (EC 2.7.4.8), encoded by k141_124_26. Rhea 20780, 20781; KEGG R00332; MetaNetX MNXR100144.
- GMP + H2O => Guanosine + Phosphate in the cytosol. 5'-nucleotidase (GMP) (EC 3.1.3.5), encoded by k141_121_20 or k141_137_98 or k141_153_87 or k141_18_10 or k141_24_171 or k141_24_40 or k141_53_90. Rhea 27714, 27715; KEGG R01227; MetaNetX MNXR100381.
- ATP + Guanosine => ADP + GMP + H+ in the cytosol. Guanosine kinase (EC 2.7.1.73), encoded by k141_121_23. Rhea 27710, 27711; KEGG R01228; MetaNetX MNXR100432.
- Phosphate + Uridine <=> Alpha-D-Ribose 1-phosphate + Uracil in the cytosol. Pyrimidine-nucleoside phosphorylase (uracil) (EC 2.4.2.2, 2.4.2.3), encoded by k141_51_160 or k141_94_66. Rhea 24388, 24389; KEGG R01876; MetaNetX MNXR103377.
- 5,6-dihydrouracil + NAD+ <=> H+ + NADH + Uracil in the cytosol. Dihydrouracil dehydrogenase (NAD) (EC 1.3.1.1), encoded by k141_109_97 or k141_109_98 or (k141_109_97 and k141_109_98). Rhea 20189, 20190; KEGG R00977; MetaNetX MNXR97816.
- H+ + NADH + O2 + Uracil => NAD+ + Ureidoacrylate peracid in the cytosol. Pyrimidine oxygenase, encoded by k141_25_38 or (k141_25_33 and k141_25_38). MetaNetX MNXR103383.
- H2O + Ureidoacrylate peracid => Carbamate + H+ + Peroxyaminoacrylate in the cytosol. Peroxyureidoacrylate hydrolase (EC 3.5.1.110), encoded by k141_25_34. Rhea 31591, 31592; KEGG R09947; MetaNetX MNXR105143.
- Carbamate + 2 H+ => CO2 + Ammonium in the cytosol. Carbamate deaminase (EC 3.5.1.110, 4.2.1.104), spontaneous (no gene). Rhea 15649, 15650; KEGG R07316; MetaNetX MNXR96481.
- NADH + Peroxyaminoacrylate => 3-Aminoacrylate + H2O + NAD+ in the cytosol. Peroxyaminoacrylate reductase, encoded by k141_25_35. MetaNetX MNXR103056.
- 3-Aminoacrylate + H2O + H+ => Malonate semialdehyde + Ammonium in the cytosol. 3-aminoacrylate hydrolase (EC 3.5.1.-), encoded by k141_25_36. Rhea 34947, 34948; KEGG R09983; MetaNetX MNXR94854.
- 5-Phospho-alpha-D-ribose 1-diphosphate + Uracil => Diphosphate + UMP in the cytosol. Uracil phosphoribosyltransferase (EC 2.4.2.9), encoded by k141_122_87. Rhea 13017, 13018; KEGG R00966; MetaNetX MNXR105142.
- H2O + UMP => Phosphate + Uridine in the cytosol. 5'-nucleotidase (UMP) (EC 3.1.3.5), encoded by k141_121_20 or k141_137_98 or k141_153_87 or k141_18_10 or k141_24_171 or k141_24_45. Rhea 29359, 29360; KEGG R00963; MetaNetX MNXR102032.
- ATP + Uridine => ADP + H+ + UMP in the cytosol. Uridine kinase  ATPUridine (EC 2.7.1.213, 2.7.1.48), encoded by k141_109_8. Rhea 16825, 16826; KEGG R00964; MetaNetX MNXR105162.
- ATP + UMP <=> ADP + UDP in the cytosol. UMP kinase (EC 2.7.4.14, 2.7.4.22, 2.7.4.4), encoded by k141_114_30 or k141_51_7 or k141_99_24 or (k141_114_30 and k141_99_24). Rhea 24400, 24401; KEGG R00158; MetaNetX MNXR105118.
- GTP + Uridine => GDP + H+ + UMP in the cytosol. Uridine kinase (GTP:Uridine) (EC 2.7.1.48), encoded by k141_109_8. Rhea 27650, 27651; KEGG R00968; MetaNetX MNXR105163.
- ATP + Inosine => ADP + H+ + IMP in the cytosol. Insosine kinase (EC 2.7.1.73), encoded by k141_121_23. Rhea 21140, 21141; KEGG R01131; MetaNetX MNXR100845.
- 2 ATP + H+ => P1,P4-Bis(5'-adenosyl) tetraphosphate + Diphosphate in the cytosol. Ap4A synthetase (EC 2.7.7), encoded by k141_107_11 or k141_5_12 or k141_64_54. Rhea 34935, 34936; MetaNetX MNXR95858.
- P1,P4-Bis(5'-adenosyl) tetraphosphate + H2O => 2 ADP + 2 H+ in the cytosol. Ap4A hydrolase (EC 3.6.1.41), encoded by k141_51_87. Rhea 24252, 24253; KEGG R00125; MetaNetX MNXR95856.
- ATP + H2O + H+ => ITP + Ammonium in the cytosol. ATP amine hydrolysis (spontaneous) (EC 3.5.4.17, 3.5.4.18), spontaneous (no gene). Rhea 13037, 13038; KEGG R00088; MetaNetX MNXR96130.
- AMP + ITP <=> ADP + IDP in the cytosol. Adentylate kinase (ITP), encoded by k141_121_26. Rhea 29867, 29868; MetaNetX MNXR95453.
- H2O + ITP => H+ + IDP + Phosphate in the cytosol. Nucleoside-triphosphatase (ITP) (EC 3.6.1.5), encoded by k141_24_220 or k141_51_143. Rhea 28330, 28331; KEGG R00719; MetaNetX MNXR100892.
- H2O + ITP => H+ + IMP + Diphosphate in the cytosol. Nucleoside triphosphate pyrophosphorylase (itp) (EC 3.6.1.-, 3.6.1.8, 3.6.1.9), encoded by k141_146_17 or k141_153_125. Rhea 29399, 29400; KEGG R00720; MetaNetX MNXR102056.
- Cytosine + H2O + H+ => Ammonium + Uracil in the cytosol. Cytosine deaminase (EC 3.5.4.1), encoded by k141_110_18 or k141_2_31. Rhea 20605, 20606; KEGG R00974; MetaNetX MNXR96927.
- ATP + CMP <=> ADP + CDP in the cytosol. Cytidylate kinase (CMP) (EC 2.7.4.14, 2.7.4.25), encoded by k141_51_7 or k141_99_24. Rhea 11600, 11601; KEGG R00512; MetaNetX MNXR97047.
- CDP + H2O => CMP + H+ + Phosphate in the cytosol. CDP phosphohydrolase (EC 3.6.1.5, 3.6.1.6), encoded by k141_124_57. KEGG R00514; MetaNetX MNXR96559.
- ATP + CDP <=> ADP + CTP in the cytosol. Nucleoside-diphosphate kinase (ATP:CDP) (EC 2.7.4.6), encoded by k141_121_26 or k141_122_111 or k141_91_40. Rhea 25237, 25238; KEGG R00570; MetaNetX MNXR101936.
- CTP + H2O => CDP + H+ + Phosphate in the cytosol. Nucleoside-triphosphatase (CTP) (EC 3.6.1.15, 3.6.1.5), encoded by k141_124_31 or k141_24_220. Rhea 29387, 29388; KEGG R00569; MetaNetX MNXR102045.
- CDP + H+ + Phosphoenolpyruvate => CTP + Pyruvate in the cytosol. Pyruvate kinase(4) (EC 2.7.1.40), encoded by k141_149_43 or k141_91_40. KEGG R00572; MetaNetX MNXR103373.
- CTP + H2O => CMP + H+ + Diphosphate in the cytosol. Nucleoside triphosphate pyrophosphorylase (ctp) (EC 3.6.1.65, 3.6.1.8, 3.6.1.9), encoded by k141_149_140 or k141_153_125. Rhea 27762, 27763; KEGG R00515; MetaNetX MNXR102053.
- CTP + Reduced thioredoxin => DCTP + H2O + Oxidized thioredoxin in the cytosol. Ribonucleoside triphosphate reductase  CTP (EC 1.17.4.2), encoded by k141_24_146 or k141_94_16. KEGG R02022; MetaNetX MNXR104076.
- DCTP + H2O + H+ => DUTP + Ammonium in the cytosol. DCTP deaminase (EC 3.5.4.13), encoded by k141_109_7. Rhea 22680, 22681; KEGG R02325; MetaNetX MNXR97201.
- DUTP + H2O => DUMP + H+ + Diphosphate in the cytosol. DUTP diphosphatase (EC 3.6.1.-, 3.6.1.23, 3.6.1.9), encoded by k141_124_34 or k141_153_125 or k141_45_131. Rhea 10248, 10249; KEGG R02100; MetaNetX MNXR97822.
- DUMP + H2O => Deoxyuridine + Phosphate in the cytosol. 5'-nucleotidase (dUMP) (EC 3.1.3.5, 3.1.3.89), encoded by k141_153_87 or k141_24_171 or k141_24_40 or k141_24_45 or k141_45_93. Rhea 29355, 29356; KEGG R02102; MetaNetX MNXR102028.
- ATP + Deoxyuridine => ADP + DUMP + H+ in the cytosol. Deoxyuridine kinase (ATP:Deoxyuridine) (EC 2.7.1.145, 2.7.1.21), encoded by k141_152_36. Rhea 28206, 28207; KEGG R02099; MetaNetX MNXR97817.
- DUMP + 5,10-Methylenetetrahydrofolate => 7,8-Dihydrofolate + DTMP in the cytosol. Thymidylate synthase (EC 2.1.1.45), encoded by k141_153_166. Rhea 12104, 12105; KEGG R02101; MetaNetX MNXR104889.
- ATP + DTMP <=> ADP + DTDP in the cytosol. DTMP kinase (EC 2.7.4.12, 2.7.4.13, 2.7.4.9), encoded by k141_13_55. Rhea 13517, 13518; KEGG R02094; MetaNetX MNXR97804.
- ATP + DTDP <=> ADP + DTTP in the cytosol. Nucleoside-diphosphate kinase (ATP:dTDP) (EC 2.7.4.6), encoded by k141_121_26 or k141_122_111. Rhea 27682, 27683; KEGG R02093; MetaNetX MNXR101937.
- DTTP + H2O => DTMP + H+ + Diphosphate in the cytosol. Nucleoside triphosphate pyrophosphorylase (dttp) (EC 3.6.1.19, 3.6.1.9), encoded by k141_153_125 or k141_33_268 or k141_45_131. Rhea 28534, 28535; KEGG R11323; MetaNetX MNXR97809.
- DTMP + H2O => Phosphate + Thymidine in the cytosol. 5'-nucleotidase (dTMP) (EC 3.1.3.35, 3.1.3.5, 3.1.3.89), encoded by k141_153_87 or k141_18_10 or k141_24_171 or k141_24_40 or k141_24_45 or k141_45_93. Rhea 11080, 11081; KEGG R01569; MetaNetX MNXR102035.
- ATP + Thymidine => ADP + DTMP + H+ in the cytosol. Thymidine kinase (ATP:thymidine) (EC 2.7.1.145, 2.7.1.21), encoded by k141_152_36. Rhea 19129, 19130; KEGG R01567; MetaNetX MNXR104885.
- DTDP + H+ + Phosphoenolpyruvate => DTTP + Pyruvate in the cytosol. RE2954, encoded by k141_149_43.
- ATP + DUMP <=> ADP + DUDP in the cytosol. Uridylate kinase (dUMP) (EC 2.7.4.13, 2.7.4.4, 2.7.4.9), encoded by k141_114_30 or k141_13_55 or k141_99_24. Rhea 30655, 30656; KEGG R02098; MetaNetX MNXR105160.
- ATP + DUDP <=> ADP + DUTP in the cytosol. Nucleoside-diphosphate kinase (ATP:dUDP) (EC 2.7.4.6), encoded by k141_121_26 or k141_122_111. Rhea 28582, 28583; KEGG R02331; MetaNetX MNXR101938.
- ATP + DCDP <=> ADP + DCTP in the cytosol. Nucleoside-diphosphate kinase (ATP:dCDP) (EC 2.7.4.6), encoded by k141_121_26 or k141_122_111. Rhea 27678, 27679; KEGG R02326; MetaNetX MNXR101939.
- DCTP + H2O => DCMP + H+ + Diphosphate in the cytosol. Nucleoside triphosphate pyrophosphorylase (dctp) (EC 3.6.1.12, 3.6.1.65, 3.6.1.9), encoded by k141_149_140 or k141_153_125 or k141_45_131. Rhea 22636, 22637; KEGG R01668; MetaNetX MNXR97203.
- ATP + DCMP <=> ADP + DCDP in the cytosol. Cytidylate kinase (dCMP) (EC 2.7.4.13, 2.7.4.14, 2.7.4.25), encoded by k141_99_24. Rhea 25094, 25095; KEGG R01665; MetaNetX MNXR97053.
- DCMP + H2O => Deoxycytidine + Phosphate in the cytosol. 5'-nucleotidase (dCMP) (EC 3.1.3.5, 3.1.3.89), encoded by k141_153_87 or k141_18_10 or k141_24_171 or k141_24_40 or k141_45_93. Rhea 29363, 29364; KEGG R01664; MetaNetX MNXR102033.
- Deoxycytidine + H2O + H+ => Deoxyuridine + Ammonium in the cytosol. Deoxycytidine deaminase (EC 3.5.4.5), encoded by k141_109_94. Rhea 13433, 13434; KEGG R02485; MetaNetX MNXR97207.
- CTP + Flavodoxin (reduced) - obsolete => DCTP + Flavodoxin (oxidized) - obsolete + H2O in the cytosol. Ribonucleoside-triphosphate reductase (CTP) (flavodoxin), encoded by (k141_137_107 and k141_24_146) or (k141_24_146 and k141_64_59) or (k141_137_107 and k141_24_146 and k141_24_147 and k141_74_76) or (k141_24_146 and k141_24_147 and k141_64_59 and k141_74_76). MetaNetX MNXR104077.
- CDP + Reduced thioredoxin => DCDP + H2O + Oxidized thioredoxin in the cytosol. Ribonucleoside-diphosphate reductase (CDP) (EC 1.17.4.1), encoded by k141_110_41 or k141_94_16 or (k141_109_183 and k141_109_184) or (k141_109_183 and k141_110_41) or (k141_109_183 and k141_90_24) or (k141_109_183 and k141_94_16) or (k141_153_21 and k141_153_22) or (k141_109_183 and k141_109_184 and k141_110_41) or (k141_109_183 and k141_109_184 and k141_94_16) or (k141_153_20 and k141_153_21 and k141_153_22). KEGG R02024; MetaNetX MNXR104064.
- CDP + Glutaredoxin (reduced) => DCDP + Glutaredoxin (oxidized) + H2O in the cytosol. Ribonucleoside-diphosphate reductase (CDP) (glutaredoxin), encoded by k141_91_61 or (k141_124_61 and k141_153_21 and k141_153_22) or (k141_13_88 and k141_153_21 and k141_153_22) or (k141_153_21 and k141_153_22 and k141_91_61) or (k141_153_21 and k141_153_22 and k141_99_83). MetaNetX MNXR104065.
- 2 GTP => Cyclic diguanosine monophosphate + 2 Diphosphate in the cytosol. Diguanylate cyclase, encoded by k141_109_9 or k141_119_8 or k141_120_33 or k141_120_81 or k141_149_107 or k141_149_114 or k141_149_115 or k141_14_15 or k141_25_19 or k141_32_48 or k141_91_144 or k141_91_164 or k141_91_171 or k141_91_172. MetaNetX MNXR97353.
- GTP + 2 H2O => GMP + 2 H+ + 2 Phosphate in the cytosol. GTP diphosphohydrolase (EC 3.6.1.5), encoded by k141_124_24. MetaNetX MNXR100458.
- GTP + H2O + H+ => Ammonium + XTP in the cytosol. GTP amine hydrolysis (spontaneous), spontaneous (no gene). MetaNetX MNXR100459.
- H2O + XTP => H+ + Diphosphate + Xanthosine 5'-phosphate in the cytosol. Nucleoside triphosphate pyrophosphorylase (xtp) (EC 3.6.1.-, 3.6.1.66), encoded by k141_146_17 or k141_153_125. Rhea 28610, 28611; KEGG R02720; MetaNetX MNXR102051.
- GTP => 3',5'-Cyclic GMP + Diphosphate in the cytosol. Guanylate cyclase (EC 4.6.1.1, 4.6.1.2), encoded by k141_120_33 or k141_120_81 or k141_17_11 or k141_19_4. Rhea 13665, 13666; KEGG R00434; MetaNetX MNXR100463.
- 3',5'-Cyclic GMP + H2O => GMP + H+ in the cytosol. 3',5'-cyclic-nucleotide phosphodiesterase (EC 3.1.4.17, 3.1.4.35), encoded by k141_109_9 or k141_120_81 or k141_13_6 or k141_14_14. Rhea 16957, 16958; KEGG R01234; MetaNetX MNXR100078.
- 5-Phosphoguanylyl(3->5)guanosine + H2O => 2 GMP + H+ in the cytosol. Linear diguanylate phosphodiesterase, encoded by k141_120_81. MetaNetX MNXR101036.
- GDP + H2O => GMP + H+ + Phosphate in the cytosol. Nucleoside diphosphatase  GDP (EC 3.6.1.42, 3.6.1.5, 3.6.1.6), encoded by k141_124_57 or k141_13_18. Rhea 22156, 22157; KEGG R00328; MetaNetX MNXR101928.
- H2O + UDP => H+ + Phosphate + UMP in the cytosol. Nucleoside diphosphatase  UDP (EC 3.1.3.2, 3.6.1.5, 3.6.1.6, 3.6.1.9), encoded by k141_124_57. KEGG R00155; MetaNetX MNXR101931.
- ATP + GDP <=> ADP + GTP in the cytosol. Nucleoside-diphosphate kinase (ATP:GDP) (EC 2.7.4.6), encoded by k141_121_26 or k141_122_111 or k141_91_40. Rhea 27686, 27687; KEGG R00330; MetaNetX MNXR96119.
- ATP + UDP <=> ADP + UTP in the cytosol. Nucleoside-diphosphate kinase (ATP:UDP) (EC 2.7.4.6), encoded by k141_121_26 or k141_122_111. Rhea 25098, 25099; KEGG R00156; MetaNetX MNXR101935.
- H2O + UTP => H+ + Diphosphate + UMP in the cytosol. Nucleoside triphosphate pyrophosphorylase (utp) (EC 3.6.1.8, 3.6.1.9), encoded by k141_153_125 or k141_33_268. Rhea 29395, 29396; KEGG R00662; MetaNetX MNXR102055.
- Reduced thioredoxin + UTP => DUTP + H2O + Oxidized thioredoxin in the cytosol. Ribonucleoside triphosphate reductase  UTP (EC 1.17.4.2), encoded by k141_24_146 or k141_94_16. KEGG R02023; MetaNetX MNXR104079.
- Flavodoxin (reduced) - obsolete + UTP => DUTP + Flavodoxin (oxidized) - obsolete + H2O in the cytosol. Ribonucleoside-triphosphate reductase (UTP) (flavodoxin), encoded by (k141_137_107 and k141_24_146) or (k141_24_146 and k141_64_59) or (k141_137_107 and k141_24_146 and k141_24_147 and k141_74_76) or (k141_24_146 and k141_24_147 and k141_64_59 and k141_74_76). MetaNetX MNXR104080.
- ATP + H+ + Nicotinate D-ribonucleotide <=> Deamino-NAD+ + Diphosphate in the cytosol. Nicotinate-nucleotide adenylyltransferase (EC 2.7.7.1, 2.7.7.18), encoded by k141_137_81. Rhea 22860, 22861; KEGG R03005; MetaNetX MNXR101978.
- H2O + Xanthosine 5'-phosphate => Phosphate + Xanthosine in the periplasm. 5'-nucleotidase (XMP) (EC 3.1.3.5), encoded by k141_107_83 or k141_121_20. Rhea 28530, 28531; KEGG R02719; MetaNetX MNXR102029.
- H2O + IMP => Inosine + Phosphate in the periplasm. 5'-nucleotidase (IMP) (EC 3.1.3.5, 3.1.3.99), encoded by k141_107_83 or k141_121_20. Rhea 27718, 27719; KEGG R01126; MetaNetX MNXR102030.
- DIMP C10H12N4O7P + H2O => Deoxyinosine + Phosphate in the periplasm. 5'-nucleotidase (dIMP) (periplasm), encoded by k141_107_83 or k141_121_20. Rhea 29383, 29384; MetaNetX MNXR102031.
- DUMP + H2O => Deoxyuridine + Phosphate in the periplasm. 5'-nucleotidase (dUMP) (EC 3.1.3.5, 3.1.3.89), encoded by k141_107_83 or k141_121_20. Rhea 29355, 29356; KEGG R02102; MetaNetX MNXR102028.
- H2O + UMP => Phosphate + Uridine in the periplasm. 5'-nucleotidase (UMP) (EC 3.1.3.5), encoded by k141_107_83 or k141_119_10 or k141_121_20. Rhea 29359, 29360; KEGG R00963; MetaNetX MNXR102032.
- DCMP + H2O => Deoxycytidine + Phosphate in the periplasm. 5'-nucleotidase (dCMP) (EC 3.1.3.5, 3.1.3.89), encoded by k141_107_83 or k141_121_20. Rhea 29363, 29364; KEGG R01664; MetaNetX MNXR102033.
- CMP + H2O => Cytidine + Phosphate in the cytosol. 5'-nucleotidase (CMP) (EC 3.1.3.5, 3.1.3.91), encoded by k141_121_20 or k141_137_98 or k141_153_87 or k141_18_10 or k141_24_171. Rhea 29367, 29368; KEGG R00511; MetaNetX MNXR102034.
- Cytidine + H2O + H+ => Ammonium + Uridine in the cytosol. Cytidine deaminase (EC 3.5.4.5), encoded by k141_109_94. Rhea 16069, 16070; KEGG R01878; MetaNetX MNXR97039.
- ATP + Cytidine => ADP + CMP + H+ in the cytosol. ATP:cytidine 5'-phosphotransferase (EC 2.7.1.213, 2.7.1.48), encoded by k141_109_8. Rhea 24674, 24675; KEGG R00513; MetaNetX MNXR97041.
- Cytidine + GTP => CMP + GDP + H+ in the cytosol. Cytidine kinase (GTP) (EC 2.7.1.213, 2.7.1.48), encoded by k141_109_8. Rhea 28162, 28163; KEGG R00517; MetaNetX MNXR97042.
- CMP + H2O => Cytidine + Phosphate in the periplasm. 5'-nucleotidase (CMP) (EC 3.1.3.5, 3.1.3.91), encoded by k141_107_83 or k141_119_10 or k141_121_20. Rhea 29367, 29368; KEGG R00511; MetaNetX MNXR102034.
- DTMP + H2O => Phosphate + Thymidine in the periplasm. 5'-nucleotidase (dTMP) (EC 3.1.3.35, 3.1.3.5, 3.1.3.89), encoded by k141_107_83 or k141_121_20. Rhea 11080, 11081; KEGG R01569; MetaNetX MNXR102035.
- DAMP + H2O => Deoxyadenosine + Phosphate in the periplasm. 5'-nucleotidase (dAMP) (EC 3.1.3.5, 3.1.3.89), encoded by k141_107_83 or k141_121_20. Rhea 29371, 29372; KEGG R02088; MetaNetX MNXR102036.
- AMP + H2O => Adenosine + Phosphate in the cytosol. 5'-nucleotidase (AMP) (EC 3.1.3.5), encoded by k141_121_20 or k141_137_98 or k141_153_87 or k141_18_10 or k141_24_171 or k141_24_40 or k141_53_90. Rhea 29375, 29376; KEGG R00183; MetaNetX MNXR102037.
- Adenosine + H2O + H+ => Inosine + Ammonium in the cytosol. Adenosine deaminase (EC 3.5.4.4), encoded by k141_110_18 or k141_91_93. Rhea 24408, 24409; KEGG R01560; MetaNetX MNXR95432.
- Adenosine + ATP => ADP + AMP + H+ in the cytosol. Adenosine kinase (EC 2.7.1.20, 2.7.1.74), encoded by k141_121_26 or k141_149_128 or k141_45_36. Rhea 20824, 20825; KEGG R00185; MetaNetX MNXR95456.
- AMP + H2O => Adenosine + Phosphate in the periplasm. 5'-nucleotidase (AMP) (EC 3.1.3.5), encoded by k141_107_83 or k141_119_10 or k141_121_20. Rhea 29375, 29376; KEGG R00183; MetaNetX MNXR102037.
- DGMP + H2O => Deoxyguanosine + Phosphate in the periplasm. 5'-nucleotidase (dGMP) (EC 3.1.3.5, 3.1.3.89), encoded by k141_107_83 or k141_121_20. Rhea 29379, 29380; KEGG R01968; MetaNetX MNXR102038.
- GMP + H2O => Guanosine + Phosphate in the periplasm. 5'-nucleotidase (GMP) (EC 3.1.3.5), encoded by k141_107_83 or k141_119_10 or k141_121_20. Rhea 27714, 27715; KEGG R01227; MetaNetX MNXR100381.
- GTP + H2O => GDP + H+ + Phosphate in the cytosol. Nucleoside-triphosphatase (GTP) (EC 3.6.1.15, 3.6.1.5, 3.6.5.1, 3.6.5.2, 3.6.5.3, 3.6.5.4, 3.6.5.5, 3.6.5.6), encoded by k141_109_125 or k141_123_3 or k141_153_70 or k141_24_211 or k141_24_220 or k141_24_76 or k141_53_144 or k141_64_79 or (k141_146_17 and k141_27_4 and k141_53_144). Rhea 19669, 19670; KEGG R00335; MetaNetX MNXR102043.
- GTP + H2O => GDP + H+ + Phosphate in the periplasm. Nucleoside-triphosphatase (GTP) (periplasm) (EC 3.6.1.15, 3.6.1.5, 3.6.5.1, 3.6.5.2, 3.6.5.3, 3.6.5.4, 3.6.5.5, 3.6.5.6), encoded by k141_25_56. Rhea 19669, 19670; KEGG R00335; MetaNetX MNXR102043.
- GTP + H2O => GMP + H+ + Diphosphate in the cytosol. Nucleoside triphosphate pyrophosphorylase (gtp) (EC 3.6.1.-, 3.6.1.8, 3.6.1.9), encoded by k141_153_125 or k141_51_40 or (k141_153_21 and k141_153_22). Rhea 29391, 29392; KEGG R00426; MetaNetX MNXR102052.
- ATP + H2O => AMP + H+ + Diphosphate in the cytosol. Nucleoside triphosphate pyrophosphorylase (atp) (EC 3.6.1.8, 3.6.1.9), encoded by k141_153_125 or k141_99_29. Rhea 14245, 14246; KEGG R00087; MetaNetX MNXR102054.
- GTP + H2O => Guanosine + Inorganic triphosphate in the cytosol. Nucleoside triphosphate tripolyhydrolase, encoded by k141_114_21. Rhea 30559, 30560; MetaNetX MNXR102058.
- H+ + Phosphoenolpyruvate + UDP => Pyruvate + UTP in the cytosol. Pyruvate kinase(2) (EC 2.7.1.40), encoded by k141_149_43 or k141_91_40. KEGG R00659; MetaNetX MNXR103372.
- GDP + H+ + Phosphoenolpyruvate => GTP + Pyruvate in the cytosol. Pyruvate kinase(3) (EC 2.7.1.40), encoded by k141_149_43 or k141_91_40. Rhea 30295, 30296; KEGG R00430; MetaNetX MNXR100460.
- ADP + Reduced thioredoxin => DADP + H2O + Oxidized thioredoxin in the cytosol. Ribonucleoside-diphosphate reductase (ADP) (EC 1.17.4.1), encoded by k141_110_41 or k141_94_16 or (k141_109_183 and k141_109_184) or (k141_109_183 and k141_110_41) or (k141_109_183 and k141_90_24) or (k141_109_183 and k141_94_16) or (k141_153_21 and k141_153_22) or (k141_109_183 and k141_109_184 and k141_110_41) or (k141_109_183 and k141_109_184 and k141_94_16) or (k141_153_20 and k141_153_21 and k141_153_22). KEGG R02017; MetaNetX MNXR104060.
- ATP + DAMP <=> ADP + DADP in the cytosol. Deoxyadenylate kinase (EC 2.7.4.11, 2.7.4.13, 2.7.4.3), encoded by k141_121_26. Rhea 23100, 23101; KEGG R01547; MetaNetX MNXR96117.
- ATP + DADP <=> ADP + DATP in the cytosol. Nucleoside-diphosphate kinase (ATP:dADP) (EC 2.7.4.6), encoded by k141_121_26 or k141_122_111. Rhea 27674, 27675; KEGG R01137; MetaNetX MNXR101940.
- DATP + H2O + H+ => DITP(4-) + Ammonium in the cytosol. DATP amine hydrolysis (spontaneous), spontaneous (no gene). MetaNetX MNXR97174.
- DITP(4-) + H2O => DIDP; 2'-deoxyinosine-5'-diphosphate(3-) + H+ + Phosphate in the cytosol. Nucleoside-triphosphatase (dITP), encoded by k141_146_17 or k141_51_143. Rhea 30859, 30860; MetaNetX MNXR102040.
- DITP(4-) + H2O => DIMP C10H12N4O7P + H+ + Diphosphate in the cytosol. Nucleoside triphosphate pyrophosphorylase (ditp) (EC 3.6.1.-, 3.6.1.66), encoded by k141_146_17 or k141_153_125. Rhea 28342, 28343; KEGG R03531; MetaNetX MNXR102050.
- DIMP C10H12N4O7P + H2O => Deoxyinosine + Phosphate in the cytosol. 5'-nucleotidase (dIMP), encoded by k141_153_87 or k141_24_40 or k141_45_93 or k141_53_90. Rhea 29383, 29384; MetaNetX MNXR102031.
- DATP + H2O => DAMP + H+ + Diphosphate in the cytosol. Nucleoside triphosphate pyrophosphorylase (datp) (EC 3.6.1.19, 3.6.1.9), encoded by k141_149_32 or k141_153_125. Rhea 28334, 28335; MetaNetX MNXR97173.
- DAMP + H2O => Deoxyadenosine + Phosphate in the cytosol. 5'-nucleotidase (dAMP) (EC 3.1.3.5, 3.1.3.89), encoded by k141_153_87 or k141_18_10 or k141_24_171 or k141_24_40 or k141_45_93. Rhea 29371, 29372; KEGG R02088; MetaNetX MNXR102036.
- Deoxyadenosine + H2O + H+ => Deoxyinosine + Ammonium in the cytosol. Deoxyadenosine deaminase (EC 3.5.4.4), encoded by k141_110_18 or k141_91_93. Rhea 28190, 28191; KEGG R02556; MetaNetX MNXR97076.
- ADP + Glutaredoxin (reduced) => DADP + Glutaredoxin (oxidized) + H2O in the cytosol. Ribonucleoside-diphosphate reductase (ADP) (glutaredoxin), encoded by k141_91_61 or (k141_124_61 and k141_153_21 and k141_153_22) or (k141_13_88 and k141_153_21 and k141_153_22) or (k141_153_21 and k141_153_22 and k141_91_61) or (k141_153_21 and k141_153_22 and k141_99_83). MetaNetX MNXR104061.
- GDP + Reduced thioredoxin => DGDP + H2O + Oxidized thioredoxin in the cytosol. Ribonucleoside-diphosphate reductase (GDP) (EC 1.17.4.1), encoded by k141_110_41 or k141_94_16 or (k141_109_183 and k141_109_184) or (k141_109_183 and k141_110_41) or (k141_109_183 and k141_90_24) or (k141_109_183 and k141_94_16) or (k141_153_21 and k141_153_22) or (k141_109_183 and k141_109_184 and k141_110_41) or (k141_109_183 and k141_109_184 and k141_94_16) or (k141_153_20 and k141_153_21 and k141_153_22). KEGG R02019; MetaNetX MNXR104062.
- ATP + DGMP <=> ADP + DGDP in the cytosol. Deoxyguanylate kinase (dGMP:ATP) (EC 2.7.4.12, 2.7.4.13, 2.7.4.8), encoded by k141_124_26. Rhea 12697, 12698; KEGG R02090; MetaNetX MNXR97320.
- ATP + DGDP <=> ADP + DGTP in the cytosol. Nucleoside-diphosphate kinase (ATP:dGDP) (EC 2.7.4.6), encoded by k141_121_26 or k141_122_111. Rhea 27690, 27691; KEGG R01857; MetaNetX MNXR96118.
- DGTP + H2O => DGMP + H+ + Diphosphate in the cytosol. Nucleoside triphosphate pyrophosphorylase (dgtp) (EC 3.6.1.-, 3.6.1.19, 3.6.1.9), encoded by k141_153_125 or k141_51_40. Rhea 28362, 28363; KEGG R01855; MetaNetX MNXR102049.
- DGMP + H2O => Deoxyguanosine + Phosphate in the cytosol. 5'-nucleotidase (dGMP) (EC 3.1.3.5, 3.1.3.89), encoded by k141_153_87 or k141_18_10 or k141_24_171 or k141_24_40 or k141_45_93 or k141_53_90. Rhea 29379, 29380; KEGG R01968; MetaNetX MNXR102038.
- DGTP + H2O => Deoxyguanosine + Inorganic triphosphate in the cytosol. Nucleoside triphosphate tripolyhydrolase (EC 3.1.5.1), encoded by k141_114_21. Rhea 15193, 15194; KEGG R01856; MetaNetX MNXR102057.
- GDP + Glutaredoxin (reduced) => DGDP + Glutaredoxin (oxidized) + H2O in the cytosol. Ribonucleoside-diphosphate reductase (GDP) (glutaredoxin), encoded by k141_91_61 or (k141_124_61 and k141_153_21 and k141_153_22) or (k141_13_88 and k141_153_21 and k141_153_22) or (k141_153_21 and k141_153_22 and k141_91_61) or (k141_153_21 and k141_153_22 and k141_99_83). MetaNetX MNXR104063.
- Reduced thioredoxin + UDP => DUDP + H2O + Oxidized thioredoxin in the cytosol. Ribonucleoside-diphosphate reductase (UDP) (EC 1.17.4.1), encoded by k141_110_41 or k141_153_125 or k141_94_16 or (k141_109_183 and k141_109_184) or (k141_109_183 and k141_110_41) or (k141_109_183 and k141_90_24) or (k141_109_183 and k141_94_16) or (k141_153_21 and k141_153_22) or (k141_109_183 and k141_109_184 and k141_110_41) or (k141_109_183 and k141_109_184 and k141_94_16) or (k141_153_20 and k141_153_21 and k141_153_22). KEGG R02018; MetaNetX MNXR104066.
- Glutaredoxin (reduced) + UDP => DUDP + Glutaredoxin (oxidized) + H2O in the cytosol. Ribonucleoside-diphosphate reductase (UDP) (glutaredoxin), encoded by k141_91_61 or (k141_124_61 and k141_153_21 and k141_153_22) or (k141_13_88 and k141_153_21 and k141_153_22) or (k141_153_21 and k141_153_22 and k141_91_61) or (k141_153_21 and k141_153_22 and k141_99_83). MetaNetX MNXR104067.
- ATP + Reduced thioredoxin => DATP + H2O + Oxidized thioredoxin in the cytosol. Ribonucleoside triphosphate reductase  ATP (EC 1.17.4.2), encoded by k141_24_146 or k141_94_16. KEGG R02014; MetaNetX MNXR104070.
- ATP + Flavodoxin (reduced) - obsolete => DATP + Flavodoxin (oxidized) - obsolete + H2O in the cytosol. Ribonucleoside-triphosphate reductase (ATP) (flavodoxin), encoded by (k141_137_107 and k141_24_146) or (k141_24_146 and k141_64_59) or (k141_137_107 and k141_24_146 and k141_24_147 and k141_74_76) or (k141_24_146 and k141_24_147 and k141_64_59 and k141_74_76). MetaNetX MNXR104071.
- GTP + Reduced thioredoxin => DGTP + H2O + Oxidized thioredoxin in the cytosol. Ribonucleoside triphosphate reductase  GTP (EC 1.17.4.2), encoded by k141_24_146 or k141_94_16. KEGG R02020; MetaNetX MNXR104073.
- Flavodoxin (reduced) - obsolete + GTP => DGTP + Flavodoxin (oxidized) - obsolete + H2O in the cytosol. Ribonucleoside-triphosphate reductase (GTP) (flavodoxin), encoded by (k141_137_107 and k141_24_146) or (k141_24_146 and k141_64_59) or (k141_137_107 and k141_24_146 and k141_24_147 and k141_74_76) or (k141_24_146 and k141_24_147 and k141_64_59 and k141_74_76). MetaNetX MNXR104074.